Organism: Acinetobacter calcoaceticus PHEA-2
Category: Metabolite Pathway / Metabolic
Propagated by homology from SMP0290485

## Description
The areCBA operon in Acinetobacter sp. strain ADP1 is activated in response to the presence of aromatic compounds, particularly benzyl acetate, which diffuses into the bacterial cell when its extracellular concentration reaches a threshold level. Upon entry into the cell, benzyl acetate serves as an inducer that triggers the transcriptional activation of the operon through the action of the regulatory protein AreR. AreR, a member of the NtrC/XylR family, binds to specific regulatory sequences located upstream of the promoter region of the areCBA operon, enhancing the RNA polymerase recruitment and initiation of transcription. The operon comprises three genes: areA, areB, and areC. The AreA protein, an esterase, catalyzes the hydrolysis of benzyl acetate, converting it into benzyl alcohol and acetic acid, thereby initiating the degradation process. Subsequently, the alcohol is converted into benzaldehyde by the action of AreB, an alcohol dehydrogenase, which facilitates the oxidation of benzyl alcohol to its corresponding aldehyde. Finally, AreC, a dehydrogenase, further processes benzaldehyde into salicylate, which integrates into the β-ketoadipate pathway for subsequent degradation, allowing the bacteria to utilize these aromatic compounds as carbon sources. This structured sequence of reactions, coupled with AreR's regulatory function, ensures efficient catabolism of benzyl alkanoates, allowing Acinetobacter sp. strain ADP1 to thrive in environments rich in these compounds. The coordinate induction of the areCBA operon through AreR exemplifies a finely tuned mechanism that responds dynamically to environmental cues, ultimately facilitating the bacterium's adaptability and metabolic versatility.

Pathway: Catabolism of benzyl esters into benzoates (areCBA operon) (SMP0535782)